One subsystem of AGORA2 Staphylococcus epidermidis NIH05003, a genome-scale metabolic model of Staphylococcus epidermidis NIH05003, version 2.01: 21 reactions and 29 genes.

1. Deoxyribokinase, EC 2.7.1.15
   ATP + 2-deoxy-D-ribose → 2-deoxy-D-ribose 5-phosphate(2-) + ADP + proton  (cytosol)
   Genes: HMPREF1388_RS02980 or WP_001832325.1

2. 2-Deoxy-D-ribose-5-phosphate acetaldehyde-lyase, EC 4.1.2.4
   2-deoxy-D-ribose 5-phosphate(2-) ⇌ Acetaldehyde + Glyceraldehyde 3-phosphate  (cytosol)
   Genes: HMPREF1388_RS00515 or hxlA

3. Transaldolase, EC 2.2.1.2
   Glyceraldehyde 3-phosphate + Sedoheptulose 7-phosphate ⇌ D-Erythrose 4-phosphate + D-Fructose 6-phosphate  (cytosol)
   Genes: 1155133.3.1129_41.peg

4. Sedoheptulose 1,7-bisphosphate D-glyceraldehyde-3-phosphate-lyase, EC 4.1.2.13
   Sedoheptulose 1,7-bisphosphate ⇌ Dihydroxyacetone phosphate + D-Erythrose 4-phosphate  (cytosol)
   Genes: HMPREF1388_RS00585 or HMPREF1388_RS03305

5. Transketolase, EC 2.2.1.1
   D-Erythrose 4-phosphate + D-xylulose 5-phosphate(2-) ⇌ D-Fructose 6-phosphate + Glyceraldehyde 3-phosphate  (cytosol)
   Genes: 1155133.3.723_42.peg

6. Transketolase, EC 2.2.1.1
   alpha-D-Ribose 5-phosphate + D-xylulose 5-phosphate(2-) ⇌ Glyceraldehyde 3-phosphate + Sedoheptulose 7-phosphate  (cytosol)
   Genes: 1155133.3.723_42.peg

7. ATPSedoheptulose 7-phosphate 1-phosphotransferase, EC 2.7.1.11
   ATP + Sedoheptulose 7-phosphate → ADP + proton + Sedoheptulose 1,7-bisphosphate  (cytosol)
   Genes: HMPREF1388_RS06110 or (HMPREF1388_RS11060 or HMPREF1388_RS11065 or WP_002456016.1)

8. 2-Deoxy-D-Ribose 1-Phosphate 1, 5-Phosphomutase Ec:5.4.2.7
   2-Deoxy-D-ribose 1-phosphate ⇌ 2-deoxy-D-ribose 5-phosphate(2-)  (cytosol)
   Genes: WP_002495578.1 or HMPREF1388_RS00525

9. beta-D-Glucose-6-phosphateNADP+ 1-oxoreductase, EC 1.1.1.49
   beta-D-glucose 6-phosphate + Nicotinamide adenine dinucleotide phosphate ⇌ 6-phospho-D-glucono-1,5-lactone + proton + Nicotinamide adenine dinucleotide phosphate - reduced  (cytosol)
   Genes: 1155133.3.410_46.peg or 1155133.3.412_46.peg

10. 6-Phosphogluconolactonase, EC 3.1.1.31
   6-phospho-D-glucono-1,5-lactone + Water → 6-Phospho-D-gluconate + proton  (cytosol)
   Genes: 1155133.3.2045_32.peg

11. Phosphogluconate Dehydrogenase, EC 1.1.1.351, 1.1.1.44
   6-Phospho-D-gluconate + Nicotinamide adenine dinucleotide phosphate → Carbon dioxide + Nicotinamide adenine dinucleotide phosphate - reduced + D-ribulose 5-phosphate(2-)  (cytosol)
   Genes: 1155133.3.879_18.peg

12. Ribulose 5-Phosphate 3-Epimerase, EC 5.1.3.1
   D-ribulose 5-phosphate(2-) ⇌ D-xylulose 5-phosphate(2-)  (cytosol)
   Genes: HMPREF1388_RS08355 or rpe

13. glucose 6-phosphate dehydrogenase
   D-Glucose 6-phosphate + Nicotinamide adenine dinucleotide phosphate → 6-phospho-D-glucono-1,5-lactone + proton + Nicotinamide adenine dinucleotide phosphate - reduced  (cytosol)
   Genes: 1155133.3.410_46.peg or 1155133.3.412_46.peg

14. gluconokinase, EC 2.7.1.12
   ATP + D-gluconate → 6-Phospho-D-gluconate + ADP + proton  (cytosol)
   Genes: HMPREF1388_RS02805 or HMPREF1388_RS02805

15. Phosphopentomutase, EC 5.4.2.-, 5.4.2.2, 5.4.2.7
   alpha-D-Ribose 1-phosphate ⇌ alpha-D-Ribose 5-phosphate  (cytosol)
   Genes: HMPREF1388_RS00525 or WP_002495578.1

16. Phosphoribosylpyrophosphate Synthetase, EC 2.7.6.1
   ATP + alpha-D-Ribose 5-phosphate ⇌ AMP + proton + 5-Phospho-alpha-D-ribose 1-diphosphate  (cytosol)
   Genes: EQW00_RS11410 or HMPREF1388_RS00280

17. Ribokinase, EC 2.7.1.15
   ATP + D-ribose → ADP + proton + alpha-D-Ribose 5-phosphate  (cytosol)
   Genes: WP_001832325.1 or HMPREF1388_RS02980

18. D-Ribulokinase, EC 2.7.1.47
   ATP + D-ribulose → ADP + proton + D-ribulose 5-phosphate(2-)  (cytosol)
   Genes: (HMPREF1388_RS02200 or EQW00_RS03080) or (WP_001829971.1 or HMPREF1388_RS00745)

19. L-ribulokinase (L-ribulose), EC 2.7.1.16
   ATP + L-Ribulose → ADP + proton + L-Ribulose 5-phosphate  (cytosol)
   Genes: HMPREF1388_RS02200 or EQW00_RS03080

20. Xylitol Dehydrogenase (D-Xyulose-Forming), EC 1.1.1.9
   Nicotinamide adenine dinucleotide + xylitol ⇌ proton + Nicotinamide adenine dinucleotide - reduced + D-xylulose  (cytosol)
   Genes: HMPREF1388_RS11085

21. Xylulokinase, EC 2.7.1.17
   ATP + D-xylulose → ADP + proton + D-xylulose 5-phosphate(2-)  (cytosol)
   Genes: HMPREF1388_RS02975

Genes: HMPREF1388_RS02980, WP_001832325.1, HMPREF1388_RS00515, hxlA, HMPREF1388_RS00585, HMPREF1388_RS03305, 1155133.3.410_46.peg, 1155133.3.412_46.peg, 1155133.3.879_18.peg, HMPREF1388_RS02805, HMPREF1388_RS06110, HMPREF1388_RS11060, HMPREF1388_RS11065, WP_002456016.1, 1155133.3.2045_32.peg, HMPREF1388_RS00525, WP_002495578.1, EQW00_RS11410, HMPREF1388_RS00280, HMPREF1388_RS02200, EQW00_RS03080, WP_001829971.1, HMPREF1388_RS00745, HMPREF1388_RS08355, rpe, 1155133.3.1129_41.peg, 1155133.3.723_42.peg, HMPREF1388_RS02975, HMPREF1388_RS11085

Subsystem: Pentose phosphate pathway